A KEGG organism pathway
Organism: Synechococcus sp. NB0720_010 (Prokaryotes > Bacteria > Cyanobacteriota > Synechococcus)
The steps and any description are KEGG's general ones. This genome's genes are matched to them by orthology.
Only part of this genome's gene assignments is listed here.

Genes
- ligA (LY254_09055): DNA ligase (NAD+) [K01972; EC 6.5.1.2]
- dnaB (LY254_09095): replicative DNA helicase [K02314; EC 5.6.2.3]
- dnaG (LY254_01055): DNA primase [K02316; EC 2.7.7.101]
- polA (LY254_11895): DNA polymerase I [K02335; EC 2.7.7.7]
- dnaN (LY254_07860): DNA polymerase III subunit beta [K02338; EC 2.7.7.7]
- holA (LY254_07885): DNA polymerase III subunit delta [K02340; EC 2.7.7.7]

The pathway described above: DNA replication - Synechococcus sp. NB0720_010
KEGG pathway syno03030
Class: Genetic Information Processing > Replication and repair
